NAD metabolism in Helicobacter pylori Hp P 25c
Subsystem of AGORA2 Helicobacter pylori Hp P 25c, a genome-scale metabolic model of Helicobacter pylori Hp P 25c, version 2.01. It holds 15 reactions and 13 genes.
Reactions are grouped by the subsystem they have in other AGORA2 strains.

1. L-aspartate oxidase, EC 1.4.3.16
   L-aspartate + Fumarate => H+ + Iminoaspartate + Succinate  (cytoplasm)

2. quinolinate synthase, EC 4.1.99.-
   Dihydroxyacetone phosphate + Iminoaspartate => 2 H2O + phosphate + quinolinate(2-)  (cytoplasm)
   Genes: 992111.3.1505.peg
   MetaNetX MNXR84092

3. Nicotinate-Nucleotide Diphosphorylase (Carboxylating), EC 2.4.2.19
   2 H+ + 5-Phospho-alpha-D-ribose 1-diphosphate + quinolinate(2-) => CO2 + Nicotinate D-ribonucleotide + Diphosphate  (cytoplasm)
   Genes: 992111.3.1504.peg
   Rhea 12736; KEGG R03348; MetaNetX MNXR101980

4. Nicotinate-Nucleotide Adenylyltransferase, EC 2.7.7.1, 2.7.7.18
   ATP + H+ + Nicotinate D-ribonucleotide => Deamino-NAD+ + Diphosphate  (cytoplasm)
   Genes: 992111.3.1481.peg
   Rhea 22863; KEGG R03005; MetaNetX MNXR101978

5. NAD synthase (nh3), EC 6.3.1.5, 6.3.5.1
   ATP + Deamino-NAD+ + Ammonium => AMP + H+ + NAD+ + Diphosphate  (cytoplasm)
   Genes: 992111.3.460.peg
   Rhea 21191; KEGG R00189; MetaNetX MNXR101897

6. Deamino-NAD+ Nucleotidohydrolase, EC 3.6.1.9
   Deamino-NAD+ + H2O <=> AMP + 2 H+ + Nicotinate D-ribonucleotide  (cytoplasm)
   Genes: WP_000708965.1

7. Nicotinate-nucleotide dimethylbenzimidazole phosphoribosyltransferase, EC 2.4.2.21
   5,6-Dimethylbenzimidazole + Nicotinate D-ribonucleotide => N1-(5-Phospho-alpha-D-ribosyl)-5,6-dimethylbenzimidazole + H+ + Nicotinate  (cytoplasm)
   MetaNetX MNXR3837

8. NAPRTase, EC 2.4.2.11
   H+ + Nicotinate + 5-Phospho-alpha-D-ribose 1-diphosphate => Nicotinate D-ribonucleotide + Diphosphate  (cytoplasm)
   Genes: WP_000559396.1
   MetaNetX MNXR101910

9. nucleotide phosphatase, EC 2.4.2.1
   H+ + Nicotinate + alpha-D-Ribose 1-phosphate <=> Nicotinate D-ribonucleoside + phosphate  (cytoplasm)
   Genes: AYS75_RS06250 or WP_000725462.1 or WP_000187739.1 or WP_000922971.1
   MetaNetX MNXR3856

10. NAD diphosphatase, EC 3.6.1.22, 3.6.1.9
   H2O + NAD+ => AMP + 2 H+ + NMN  (cytoplasm)
   Genes: WP_000708965.1

11. nicotinamide-nucleotide adenylyltransferase, EC 2.7.7.1, 2.7.7.18
   ATP + H+ + NMN => NAD+ + Diphosphate  (cytoplasm)
   Genes: AYS75_RS07075
   Rhea 21363; KEGG R00137; MetaNetX MNXR95841

12. NMN phosphatase, EC 3.1.3.2
   ADP + H+ + NMN => ATP + N-Ribosylnicotinamide  (cytoplasm)
   Genes: AYS75_RS02310
   MetaNetX MNXR4644

13. Purine-Nucleoside Phosphorylase, EC 2.4.2.-, 2.4.2.1
   phosphate + N-Ribosylnicotinamide <=> H+ + Nicotinamide + alpha-D-Ribose 1-phosphate  (cytoplasm)
   Genes: AYS75_RS06250 or WP_000187739.1 or WP_000725462.1 or WP_000922971.1
   KEGG R02294; MetaNetX MNXR103048

14. NAD Kinase, EC 2.7.1.23
   ATP + NAD+ => ADP + H+ + NADP+  (cytoplasm)
   Genes: AYS75_RS07940
   Rhea 18632; KEGG R00104; MetaNetX MNXR101882

15. NAD kinase (dTTP), EC 2.7.1.23
   dTTP + NAD+ => dTDP + H+ + NADP+  (cytoplasm)
   Genes: AYS75_RS07940
   MetaNetX MNXR94325

Genes: WP_000708965.1, AYS75_RS07940, 992111.3.460.peg, WP_000559396.1, AYS75_RS07075, AYS75_RS02310, 992111.3.1481.peg, 992111.3.1504.peg, AYS75_RS06250, WP_000725462.1, WP_000187739.1, WP_000922971.1, 992111.3.1505.peg